One subsystem of 747.973 (emmamglass/PATHGENN), a genome-scale metabolic model of Pasteurella multocida: 17 reactions and 12 genes.
The model file names no subsystems; reactions are grouped by the subsystem or pathway that their identifiers have in BiGG, VMH, KEGG or MetaCyc, so a group may be only a fragment of its pathway.
The model names genes by KEGG entries, such as lhk:LHK_02491. These are probably homologs, not this organism's own genes.

1. Valine--Pyruvate Aminotransferase, EC 2.6.1.66
   L-Valine + Pyruvate ⇌ 3-Methyl-2-oxobutanoate + L-Alanine  (cytosol)
   Genes: lhk:LHK_02491 or pdag:4362423_00348

2. 2-Isopropylmalate Synthase, EC 2.3.3.13, 4.1.3.12
   H2O + Acetyl-CoA + 3-Methyl-2-oxobutanoate → CoA + H+ + 2-Isopropylmalate  (cytosol)
   Genes: pdag:4362423_00120

3. Isopropylmalate Isomerase, EC 4.2.1.33
   2-Isopropylmalate ⇌ H2O + 2-Isopropylmaleate  (cytosol)
   Genes: pdag:4362423_00117 or pdag:4362423_00118

4. Isopropylmalate Isomerase, EC 4.2.1.33
   3-Isopropylmalate ⇌ 2-Isopropylmaleate + H2O  (cytosol)
   Genes: pdag:4362423_00117 or pdag:4362423_00118

5. (S)-2-acetolactate pyruvate-lyase (carboxylating), EC 2.2.1.6, 4.1.3.18
   2 Pyruvate + H+ → CO2 + (2S)-2-hydroxy-2-methyl-3-oxobutanoate  (cytosol)
   Genes: pdag:4362423_01664 or pdag:4362423_01064 or pdag:4362423_01063 or pdag:4362423_01663

6. (R)-2,3-Dihydroxy-3-methylbutanoate:NADP+ oxidoreductase (isomerizing), EC 1.1.1.86
   NADPH + H+ + (2S)-2-hydroxy-2-methyl-3-oxobutanoate ⇌ (2R)-2,3-dihydroxy-3-methylbutanoate + NADP  (cytosol)
   Genes: pdag:4362423_01604

7. (R)-2,3-Dihydroxy-3-methylbutanoate hydro-lyase, EC 4.2.1.9
   (2R)-2,3-dihydroxy-3-methylbutanoate → H2O + 3-Methyl-2-oxobutanoate  (cytosol)
   Genes: pdag:4362423_01667

8. (S)-2-Acetolactate methylmutase, EC 1.1.1.86, 5.4.99.3
   (2S)-2-hydroxy-2-methyl-3-oxobutanoate ⇌ 2-Oxo-3-hydroxyisovalerate  (cytosol)
   Genes: pdag:4362423_01604

9. (R)-2,3-Dihydroxy-3-methylbutanoate:NADP+ oxidoreductase, EC 1.1.1.86
   NADP + 2,3-Dihydroxy-isovalerate ⇌ NADPH + H+ + 2-Oxo-3-hydroxyisovalerate  (cytosol)
   Genes: pdag:4362423_01604

10. (R)-2,3-Dihydroxy-3-methylpentanoate:NADP+ oxidoreductase, EC 1.1.1.86
   2,3-Dihydroxy-3-methylvalerate + NADP ⇌ NADPH + H+ + (R)-3-Hydroxy-3-methyl-2-oxopentanoate  (cytosol)
   Genes: pdag:4362423_01604

11. (S)-2-Aceto-2-hydroxybutanoate:NADP+ oxidoreductase (isomerizing), EC 1.1.1.86, 5.4.99.3
   2-Aceto-2-hydroxybutanoate ⇌ (R)-3-Hydroxy-3-methyl-2-oxopentanoate  (cytosol)
   Genes: pdag:4362423_01604

12. (R)-2-Methylmalate Hydro-Lyase, EC 4.2.1.35
   D-Citramalate ⇌ H2O + Citraconate  (cytosol)
   Genes: pdag:4362423_00117 or pdag:4362423_00118

13. 2-methylmaleate hydratase
   Citraconate + H2O ⇌ D-erythro-3-Methylmalate  (cytosol)
   Genes: pdag:4362423_00117 or pdag:4362423_00118

14. (2R,3S)-3-methylmalate:NAD+ oxidoreductase, EC 1.1.1.85
   NAD + D-erythro-3-Methylmalate → NADH + CO2 + 2-Oxobutyrate  (cytosol)
   Genes: pdag:4362423_00119

15. Acetolactate Synthase, EC 2.2.1.6
   Pyruvate + H+ + 2-Oxobutyrate ⇌ CO2 + 2-Aceto-2-hydroxybutanoate  (cytosol)
   Genes: pdag:4362423_01664 or pdag:4362423_01064 or pdag:4362423_01063 or pdag:4362423_01663

16. (2R,3S)-3-isopropylmalate:NAD+ oxidoreductase, EC 1.1.1.85
   NAD + 3-Isopropylmalate ⇌ 2-isopropyl-3-oxosuccinate + NADH + H+  (cytosol)
   Genes: pdag:4362423_00119

17. Dihydroxy-Acid Dehydratase, EC 4.2.1.9
   2,3-Dihydroxy-3-methylvalerate → H2O + 3MOP  (cytosol)
   Genes: pdag:4362423_01667

Subsystem: Valine, leucine and isoleucine biosynthesis